A KEGG organism pathway
Organism: Listeria seeligeri (Prokaryotes > Bacteria > Bacilli > Listeria) (part 3 of 6)
Derived from the reference map by orthology, which does not show that the pathway is active here.

## Reaction sequence 32
(1) Dimethylallyl diphosphate + Isopentenyl diphosphate <=> Geranyl diphosphate. Dimethylallyl diphosphate + Isopentenyl diphosphate <=> Diphosphate + Geranyl diphosphate (R01658, EC 2.5.1.1). Catalysed by geranylgeranyl diphosphate synthase, type II: lse_1279.
(2) Geranyl diphosphate + Isopentenyl diphosphate <=> trans,trans-Farnesyl diphosphate. Geranyl diphosphate + Isopentenyl diphosphate <=> Diphosphate + trans,trans-Farnesyl diphosphate (R02003, EC 2.5.1.10). Catalysed by geranylgeranyl diphosphate synthase, type II: lse_1279.
(3) trans,trans-Farnesyl diphosphate + Isopentenyl diphosphate <=> Geranylgeranyl diphosphate. trans,trans-Farnesyl diphosphate + Isopentenyl diphosphate <=> Diphosphate + Geranylgeranyl diphosphate (R02061, EC 2.5.1.29). Catalysed by geranylgeranyl diphosphate synthase, type II: lse_1279.

## Reaction sequence 33
(1) L-Glutamate <=> L-Glutamyl 5-phosphate. ATP + L-Glutamate <=> ADP + L-Glutamyl 5-phosphate (R00239, EC 2.7.2.11). Catalysed by glutamate 5-kinase: proB (lse_1177).
(2) L-Glutamyl 5-phosphate <=> L-Glutamate 5-semialdehyde. L-Glutamate 5-semialdehyde + Orthophosphate + NADP+ <=> L-Glutamyl 5-phosphate + NADPH + H+ (R03313, EC 1.2.1.41). Catalysed by glutamate-5-semialdehyde dehydrogenase: proA (lse_1176).
(3) L-Glutamate 5-semialdehyde <=> (S)-1-Pyrroline-5-carboxylate. L-Glutamate 5-semialdehyde <=> (S)-1-Pyrroline-5-carboxylate + H2O (R03314). Non-enzymatic.
(4) (S)-1-Pyrroline-5-carboxylate <=> L-Proline. L-Proline + NADP+ <=> (S)-1-Pyrroline-5-carboxylate + NADPH + H+ (R01251, EC 1.5.1.2). Catalysed by pyrroline-5-carboxylate reductase: proC (lse_0350), lse_1304.

## Reaction sequence 34
(1) alpha-D-Glucose <=> alpha-D-Glucose 6-phosphate. Reaction R01786 (glk), as in step 1 of reaction sequence 7.
(2) alpha-D-Glucose 6-phosphate <=> D-Glucose 1-phosphate. D-Glucose 1-phosphate <=> alpha-D-Glucose 6-phosphate (R00959, EC 5.4.2.2). Catalysed by phosphoglucomutase: manB (lse_2375).
(3) D-Glucose 1-phosphate <=> UDP-glucose. UTP + D-Glucose 1-phosphate <=> Diphosphate + UDP-glucose (R00289, EC 2.7.7.9). Catalysed by UTP--glucose-1-phosphate uridylyltransferase: galU (lse_0968).

## Reaction sequence 35
(1) Carbamoyl phosphate + L-Ornithine <=> L-Citrulline. Carbamoyl phosphate + L-Ornithine <=> Orthophosphate + L-Citrulline (R01398, EC 2.1.3.3). Catalysed by ornithine carbamoyltransferase: argF (lse_1503).
(2) L-Citrulline + L-Aspartate <=> N-(L-Arginino)succinate. ATP + L-Citrulline + L-Aspartate <=> AMP + Diphosphate + N-(L-Arginino)succinate (R01954, EC 6.3.4.5). Catalysed by argininosuccinate synthase: argG (lse_2080).
(3) N-(L-Arginino)succinate <=> L-Arginine + Fumarate. N-(L-Arginino)succinate <=> Fumarate + L-Arginine (R01086, EC 4.3.2.1). Catalysed by argininosuccinate lyase: argH (lse_2081).

## Reaction sequence 36
(1) L-Serine <=> O-Acetyl-L-serine. L-Serine + Acetyl-CoA <=> O-Acetyl-L-serine + CoA (R00586, EC 2.3.1.30). Catalysed by serine O-acetyltransferase: cysE (lse_0223).
(2) O-Acetyl-L-serine + Hydrogen sulfide <=> L-Cysteine. O-Acetyl-L-serine + Hydrogen sulfide <=> L-Cysteine + Acetate (R00897, EC 2.5.1.47). Catalysed by cysteine synthase: cysK (lse_0209).

## Reaction sequence 37
(1) Acetyl-CoA <=> Acetyl phosphate. Acetyl-CoA + Orthophosphate <=> CoA + Acetyl phosphate (R00230, EC 2.3.1.8). Catalysed by phosphate acetyltransferase: pta (lse_2093).
(2) Acetyl phosphate <=> Acetate. ATP + Acetate <=> ADP + Acetyl phosphate (R00315, EC 2.7.2.1). Catalysed by acetate kinase: ackA-2 (lse_1046), ackA (lse_1496).

## Reaction sequence 38 (genes listed for only part of it)
(1) GTP <=> Formamidopyrimidine nucleoside triphosphate. GTP + H2O <=> Formamidopyrimidine nucleoside triphosphate (R00428, EC 3.5.4.16). Catalysed by GTP cyclohydrolase IA: lse_1919.
(2) Formamidopyrimidine nucleoside triphosphate <=> 2,5-Diaminopyrimidine nucleoside triphosphate. Formamidopyrimidine nucleoside triphosphate + H2O <=> 2,5-Diaminopyrimidine nucleoside triphosphate + Formate (R05046, EC 3.5.4.16). Catalysed by GTP cyclohydrolase IA: lse_1919.
(3) 2,5-Diaminopyrimidine nucleoside triphosphate <=> 2,5-Diamino-6-(5'-triphosphoryl-3',4'-trihydroxy-2'-oxopentyl)-amino-4-oxopyrimidine (R05048, EC 3.5.4.16). Catalysed by GTP cyclohydrolase IA: lse_1919.
(4) 2,5-Diamino-6-(5'-triphosphoryl-3',4'-trihydroxy-2'-oxopentyl)-amino-4-oxopyrimidine <=> 7,8-Dihydroneopterin 3'-triphosphate. 7,8-Dihydroneopterin 3'-triphosphate + H2O <=> 2,5-Diamino-6-(5'-triphosphoryl-3',4'-trihydroxy-2'-oxopentyl)-amino-4-oxopyrimidine (R04639, EC 3.5.4.16). Catalysed by GTP cyclohydrolase IA: lse_1919.
(5) 7,8-Dihydroneopterin 3'-triphosphate <=> Dihydroneopterin phosphate. Reaction R04638. No gene is listed for this step.
(6) Dihydroneopterin phosphate <=> 7,8-Dihydroneopterin. Reaction R04621. No gene is listed for this step.
(7) 7,8-Dihydroneopterin <=> 6-(Hydroxymethyl)-7,8-dihydropterin. 7,8-Dihydroneopterin <=> Glycolaldehyde + 6-(Hydroxymethyl)-7,8-dihydropterin (R03504, EC 4.1.2.25). Catalysed by 7,8-dihydroneopterin aldolase/epimerase/oxygenase: folB (lse_0211).
(8) 6-(Hydroxymethyl)-7,8-dihydropterin <=> 6-Hydroxymethyl-7,8-dihydropterin diphosphate. ATP + 6-(Hydroxymethyl)-7,8-dihydropterin <=> AMP + 6-Hydroxymethyl-7,8-dihydropterin diphosphate (R03503, EC 2.7.6.3). Catalysed by 2-amino-4-hydroxy-6-hydroxymethyldihydropteridine diphosphokinase: folK (lse_0212).
(9) From the product of step 7: 6-(Hydroxymethyl)-7,8-dihydropterin <=> Dihydropteroate. 6-(Hydroxymethyl)-7,8-dihydropterin + 4-Aminobenzoate <=> Dihydropteroate + H2O (R03066, EC 2.5.1.15). Catalysed by dihydropteroate synthase: folP (lse_0210).
(10) From the product of step 8: 6-Hydroxymethyl-7,8-dihydropterin diphosphate <=> Dihydropteroate. 6-Hydroxymethyl-7,8-dihydropterin diphosphate + 4-Aminobenzoate <=> Diphosphate + Dihydropteroate (R03067, EC 2.5.1.15). Catalysed by dihydropteroate synthase: folP.
(11) Dihydropteroate <=> Dihydrofolate. ATP + Dihydropteroate + L-Glutamate <=> ADP + Orthophosphate + Dihydrofolate (R02237, EC 6.3.2.12, 6.3.2.17). Catalysed by dihydrofolate synthase / folylpolyglutamate synthase: folC (lse_1466).
(12) Dihydrofolate <=> Tetrahydrofolate. Tetrahydrofolate + NAD+ <=> Dihydrofolate + NADH + H+ (R00936, EC 1.5.1.3). Catalysed by dihydrofolate reductase: folA (lse_1857). Alternatively: Tetrahydrofolate + NADP+ <=> Dihydrofolate + NADPH + H+ (R00939, EC 1.5.1.3). Catalysed by dihydrofolate reductase: folA.

## Reaction sequence 39 (genes listed for only part of it)
(1) CO2 + D-Ribulose 1,5-bisphosphate <=> 3-Phospho-D-glycerate. Reaction R00024. No gene is listed for this step.
(2) 3-Phospho-D-glycerate <=> 3-Phospho-D-glyceroyl phosphate. Reaction R01512 (pgk), as in step 7 of reaction sequence 7.
(3) 3-Phospho-D-glyceroyl phosphate <=> D-Glyceraldehyde 3-phosphate. Reaction R01061 (gap), as in step 6 of reaction sequence 7.
(4) D-Glyceraldehyde 3-phosphate <=> Glycerone phosphate. Reaction R01015 (tpiA, tpi), as in step 5 of reaction sequence 7.
(5) D-Glyceraldehyde 3-phosphate + Glycerone phosphate <=> D-Fructose 1,6-bisphosphate. Reaction R01068 (lse_0315, lse_2122, lse_2123), as in step 4 of reaction sequence 7.
(6) D-Fructose 1,6-bisphosphate <=> D-Fructose 6-phosphate. D-Fructose 1,6-bisphosphate + H2O <=> D-Fructose 6-phosphate + Orthophosphate (R00762, EC 3.1.3.11). Catalysed by fructose-1,6-bisphosphatase III: fbp (lse_0730).
(7) D-Fructose 6-phosphate + D-Glyceraldehyde 3-phosphate <=> D-Erythrose 4-phosphate + D-Xylulose 5-phosphate. Reaction R01067 (tkt1, tkt3, tkt5), as in step 8 of reaction sequence 3.
(8) D-Erythrose 4-phosphate + Glycerone phosphate <=> Sedoheptulose 1,7-bisphosphate. Sedoheptulose 1,7-bisphosphate <=> Glycerone phosphate + D-Erythrose 4-phosphate (R01829, EC 4.1.2.13). Catalysed by fructose-bisphosphate aldolase, class II: lse_0315, lse_2122, lse_2123.
(9) From the product of step 7: D-Erythrose 4-phosphate + D-Fructose 6-phosphate <=> Sedoheptulose 7-phosphate + D-Glyceraldehyde 3-phosphate. Reaction R08575 (talC, lse_2656), as in step 7 of reaction sequence 3.
(10) From the product of step 8: Sedoheptulose 1,7-bisphosphate <=> Sedoheptulose 7-phosphate. Reaction R01845. No gene is listed for this step.
(11) Sedoheptulose 7-phosphate + D-Glyceraldehyde 3-phosphate <=> D-Ribose 5-phosphate + D-Xylulose 5-phosphate. Reaction R01641 (tkt1, tkt3, tkt5), as in step 6 of reaction sequence 3.
(12) D-Ribose 5-phosphate <=> D-Ribulose 5-phosphate. Reaction R01056 (rpiA, rpiB1, rpiB3, rpi), as in step 5 of reaction sequence 3.
(13) From the product of step 11: D-Xylulose 5-phosphate <=> D-Ribulose 5-phosphate. Reaction R01529 (rpe1, rpe3, lse_2565), as in step 4 of reaction sequence 3.
(14) D-Ribulose 5-phosphate <=> D-Ribulose 1,5-bisphosphate. Reaction R01523. No gene is listed for this step.

## Reaction sequence 40
(1) L-Glutamate <=> L-Glutamyl-tRNA(Glu). tRNA(Glu) + L-Glutamate + ATP <=> L-Glutamyl-tRNA(Glu) + Diphosphate + AMP (R05578, EC 6.1.1.24). Catalysed by nondiscriminating glutamyl-tRNA synthetase: gltX (lse_0222).
(2) L-Glutamyl-tRNA(Glu) <=> (S)-4-Amino-5-oxopentanoate. Reaction R04109 (hemA), as in step 1 of reaction sequence 11.
(3) (S)-4-Amino-5-oxopentanoate <=> 5-Aminolevulinate. Reaction R02272 (hemL, gsaB), as in step 2 of reaction sequence 11.
(4) 5-Aminolevulinate <=> Porphobilinogen. Reaction R00036 (hemB), as in step 3 of reaction sequence 11.
(5) Porphobilinogen <=> Hydroxymethylbilane. Reaction R00084 (hemC), as in step 4 of reaction sequence 11.
(6) Hydroxymethylbilane <=> Uroporphyrinogen III. Reaction R03165 (hemD, lse_1080), as in step 5 of reaction sequence 11.
(7) Uroporphyrinogen III <=> Coproporphyrinogen III. Reaction R03197 (hemE), as in step 6 of reaction sequence 11.
(8) Coproporphyrinogen III <=> Protoporphyrinogen IX. Coproporphyrinogen III + 2 S-Adenosyl-L-methionine <=> Protoporphyrinogen IX + 2 CO2 + 2 L-Methionine + 2 5'-Deoxyadenosine (R06895, EC 1.3.98.3). Catalysed by oxygen-independent coproporphyrinogen III oxidase: hemN (lse_1393).
(9) Protoporphyrinogen IX <=> Protoporphyrin. Protoporphyrinogen IX + 3 Oxygen <=> Protoporphyrin + 3 Hydrogen peroxide (R03222, EC 1.3.3.4). Catalysed by protoporphyrinogen/coproporphyrinogen III oxidase: hemG.
(10) Protoporphyrin <=> Heme. Protoporphyrin + Fe2+ <=> Heme + 2 H+ (R00310, EC 4.98.1.1). Catalysed by protoporphyrin/coproporphyrin ferrochelatase: hemH.

## Reaction sequence 41 (genes listed for only part of it)
(1) L-Aspartate <=> 4-Phospho-L-aspartate. Reaction R00480 (lse_1117, lse_1355, lse_2280), as in step 1 of reaction sequence 8.
(2) 4-Phospho-L-aspartate <=> L-Aspartate 4-semialdehyde. Reaction R02291 (asd), as in step 2 of reaction sequence 8.
(3) L-Aspartate 4-semialdehyde <=> (2S,4S)-4-Hydroxy-2,3,4,5-tetrahydrodipicolinate. Reaction R10147 (dapA), as in step 3 of reaction sequence 8.
(4) (2S,4S)-4-Hydroxy-2,3,4,5-tetrahydrodipicolinate <=> 2,3,4,5-Tetrahydrodipicolinate. Reaction R04198 (dapB), as in step 4 of reaction sequence 8. Alternatively: Reaction R04199 (dapB), as in step 4 of reaction sequence 8.
(5) 2,3,4,5-Tetrahydrodipicolinate <=> N-Succinyl-2-L-amino-6-oxoheptanedioate. Reaction R04365. No gene is listed for this step.
(6) N-Succinyl-2-L-amino-6-oxoheptanedioate <=> N-Succinyl-LL-2,6-diaminoheptanedioate. N-Succinyl-LL-2,6-diaminoheptanedioate + 2-Oxoglutarate <=> N-Succinyl-2-L-amino-6-oxoheptanedioate + L-Glutamate (R04475, EC 2.6.1.17). Catalysed by acetylornithine/N-succinyldiaminopimelate aminotransferase: argD.
(7) N-Succinyl-LL-2,6-diaminoheptanedioate <=> LL-2,6-Diaminoheptanedioate. N-Succinyl-LL-2,6-diaminoheptanedioate + H2O <=> Succinate + LL-2,6-Diaminoheptanedioate (R02734, EC 3.5.1.18). Catalysed by succinyl-diaminopimelate desuccinylase: lse_0247, lse_1541.
(8) LL-2,6-Diaminoheptanedioate <=> meso-2,6-Diaminoheptanedioate. Reaction R02735 (dapF), as in step 8 of reaction sequence 8.
(9) meso-2,6-Diaminoheptanedioate <=> L-Lysine. Reaction R00451 (lysA), as in step 9 of reaction sequence 8.

## Reaction sequence 42 (genes listed for only part of it)
(1) Cob(II)yrinate a,c diamide <=> Adenosyl cobyrinate a,c diamide. 2 ATP + 2 Cob(II)yrinate a,c diamide + [Reduced NADPH---hemoprotein reductase] <=> 2 Triphosphate + 2 Adenosyl cobyrinate a,c diamide + [Oxidized NADPH---hemoprotein reductase] (R12184, EC 2.5.1.17). Catalysed by cob(I)alamin adenosyltransferase: lse_1088.
(2) Adenosyl cobyrinate a,c diamide <=> Adenosyl cobyrinate hexaamide. Adenosyl cobyrinate a,c diamide + 4 L-Glutamine + 4 ATP + 4 H2O <=> Adenosyl cobyrinate hexaamide + 4 L-Glutamate + 4 Orthophosphate + 4 ADP (R05225, EC 6.3.5.10). Catalysed by adenosylcobyric acid synthase: cbiP (lse_1087).
(3) Adenosyl cobyrinate hexaamide <=> Adenosyl cobinamide. ATP + Adenosyl cobyrinate hexaamide + (R)-1-Aminopropan-2-ol <=> ADP + Orthophosphate + Adenosyl cobinamide (R07302, EC 6.3.1.10). Catalysed by adenosylcobinamide-phosphate synthase: cbiB (lse_1071).
(4) Adenosyl cobinamide <=> Adenosyl cobinamide phosphate. Adenosyl cobinamide + ATP <=> Adenosyl cobinamide phosphate + ADP (R05221, EC 2.7.1.156). Catalysed by adenosylcobinamide kinase / adenosylcobinamide-phosphate guanylyltransferase: cobU (lse_1025). Alternatively: Adenosyl cobinamide + GTP <=> Adenosyl cobinamide phosphate + GDP (R06558, EC 2.7.1.156). Catalysed by adenosylcobinamide kinase / adenosylcobinamide-phosphate guanylyltransferase: cobU.
Alternative to steps 3-4: Adenosyl cobyrinate hexaamide <=> Adenosyl cobinamide phosphate. Adenosyl cobyrinate hexaamide + D-1-Aminopropan-2-ol O-phosphate + ATP <=> Adenosyl cobinamide phosphate + ADP + Orthophosphate (R06529, EC 6.3.1.10). Catalysed by adenosylcobinamide-phosphate synthase: cbiB.
(5) Adenosyl cobinamide phosphate <=> Adenosine-GDP-cobinamide. Adenosyl cobinamide phosphate + GTP <=> Adenosine-GDP-cobinamide + Diphosphate (R05222, EC 2.7.7.62). Catalysed by adenosylcobinamide kinase / adenosylcobinamide-phosphate guanylyltransferase: cobU.
(6) New starting compound: Dimethylbenzimidazole <=> N1-(5-Phospho-alpha-D-ribosyl)-5,6-dimethylbenzimidazole. Reaction R04148. No gene is listed for this step.
(7) N1-(5-Phospho-alpha-D-ribosyl)-5,6-dimethylbenzimidazole <=> alpha-Ribazole. N1-(5-Phospho-alpha-D-ribosyl)-5,6-dimethylbenzimidazole + H2O <=> alpha-Ribazole + Orthophosphate (R04594, EC 3.1.3.73). Catalysed by alpha-ribazole phosphatase: lse_1027.
(8) Adenosine-GDP-cobinamide + alpha-Ribazole <=> Cobamide coenzyme. Cobamide coenzyme + GMP <=> Adenosine-GDP-cobinamide + alpha-Ribazole (R05223, EC 2.7.8.26). Catalysed by adenosylcobinamide-GDP ribazoletransferase: cobS (lse_1026).

## Reaction sequence 43 (genes listed for only part of it)
(1) Acetyl-CoA <=> Pyruvate. Reaction R01196 (lse_0729), as in the alternative to steps 1-3 of reaction sequence 30. Alternatively: Reaction R10866 (lse_0729), as in the alternative to steps 1-3 of reaction sequence 30.
(2) Pyruvate <=> Phosphoenolpyruvate. ATP + Pyruvate + Orthophosphate <=> AMP + Phosphoenolpyruvate + Diphosphate (R00206, EC 2.7.9.1). Catalysed by pyruvate, orthophosphate dikinase: ppdK (lse_1847).
(3) Phosphoenolpyruvate <=> Oxaloacetate. Reaction R00345. No gene is listed for this step.
Alternative to steps 2-3: Pyruvate <=> Oxaloacetate. ATP + Pyruvate + HCO3- <=> ADP + Orthophosphate + Oxaloacetate (R00344, EC 6.4.1.1). Catalysed by pyruvate carboxylase: pycA (lse_0962).
(4) Oxaloacetate <=> (S)-Malate. Reaction R00342. No gene is listed for this step.
(5) (S)-Malate <=> Fumarate. (S)-Malate <=> Fumarate + H2O (R01082, EC 4.2.1.2). Catalysed by fumarate hydratase, class II: fumC (lse_2205).
(6) Fumarate <=> Succinate. Reaction R02164 or R00402. No gene is listed for this step.
(7) Succinate <=> Succinyl-CoA. Reaction R00405. No gene is listed for this step.
(8) Succinyl-CoA <=> 2-Oxoglutarate. Reaction R01197. No gene is listed for this step.
(9) 2-Oxoglutarate <=> Isocitrate. Reaction R00267 (citC), as in step 3 of reaction sequence 14.
(10) Isocitrate <=> cis-Aconitate. Reaction R01900 (acnA), as in step 2 of reaction sequence 14.
(11) cis-Aconitate <=> Citrate. Reaction R01325 (acnA), as in step 2 of reaction sequence 14.
(12) Citrate <=> (3S)-Citryl-CoA. Reaction R01322. No gene is listed for this step.
(13) (3S)-Citryl-CoA <=> Oxaloacetate + Acetyl-CoA. Reaction R00354. No gene is listed for this step.

## Reaction sequence 44 (genes listed for only part of it)
(1) Malonyl-[acyl-carrier protein] <=> Malonyl-[acp] methyl ester. Reaction R09543. No gene is listed for this step.
(2) Malonyl-[acp] methyl ester <=> 3-Ketoglutaryl-[acp] methyl ester. Malonyl-[acp] methyl ester + Malonyl-[acyl-carrier protein] <=> 3-Ketoglutaryl-[acp] methyl ester + CO2 + Acyl-carrier protein (R10115, EC 2.3.1.179). Catalysed by 3-oxoacyl-[acyl-carrier-protein] synthase II: fabF.
(3) 3-Ketoglutaryl-[acp] methyl ester <=> 3-Hydroxyglutaryl-[acp] methyl ester. 3-Ketoglutaryl-[acp] methyl ester + NADPH + H+ <=> 3-Hydroxyglutaryl-[acp] methyl ester + NADP+ (R10116, EC 1.1.1.100). Catalysed by 3-oxoacyl-[acyl-carrier protein] reductase: lse_1311, fabG.
(4) 3-Hydroxyglutaryl-[acp] methyl ester <=> Enoylglutaryl-[acp] methyl ester. 3-Hydroxyglutaryl-[acp] methyl ester <=> Enoylglutaryl-[acp] methyl ester + H2O (R10117, EC 4.2.1.59). Catalysed by 3-hydroxyacyl-[acyl-carrier-protein] dehydratase: fabZ.
(5) Enoylglutaryl-[acp] methyl ester <=> Glutaryl-[acp] methyl ester. Enoylglutaryl-[acp] methyl ester + NADPH + H+ <=> Glutaryl-[acp] methyl ester + NADP+ (R10118, EC 1.3.1.10). Catalysed by enoyl-[acyl-carrier protein] reductase I: fabI.
(6) Glutaryl-[acp] methyl ester <=> 3-Ketopimeloyl-[acp] methyl ester. Glutaryl-[acp] methyl ester + Malonyl-[acyl-carrier protein] <=> 3-Ketopimeloyl-[acp] methyl ester + CO2 + Acyl-carrier protein (R10119, EC 2.3.1.179). Catalysed by 3-oxoacyl-[acyl-carrier-protein] synthase II: fabF.
(7) 3-Ketopimeloyl-[acp] methyl ester <=> 3-Hydroxypimeloyl-[acp] methyl ester. 3-Ketopimeloyl-[acp] methyl ester + NADPH + H+ <=> 3-Hydroxypimeloyl-[acp] methyl ester + NADP+ (R10120, EC 1.1.1.100). Catalysed by 3-oxoacyl-[acyl-carrier protein] reductase: lse_1311, fabG.
(8) 3-Hydroxypimeloyl-[acp] methyl ester <=> Enoylpimeloyl-[acp] methyl ester. 3-Hydroxypimeloyl-[acp] methyl ester <=> Enoylpimeloyl-[acp] methyl ester + H2O (R10121, EC 4.2.1.59). Catalysed by 3-hydroxyacyl-[acyl-carrier-protein] dehydratase: fabZ.
(9) Enoylpimeloyl-[acp] methyl ester <=> Pimeloyl-[acyl-carrier protein] methyl ester. Enoylpimeloyl-[acp] methyl ester + NADPH + H+ <=> Pimeloyl-[acyl-carrier protein] methyl ester + NADP+ (R10122, EC 1.3.1.10). Catalysed by enoyl-[acyl-carrier protein] reductase I: fabI.
(10) Pimeloyl-[acyl-carrier protein] methyl ester <=> Pimeloyl-[acyl-carrier protein]. Reaction R09725. No gene is listed for this step.

## Reaction sequence 45 (genes listed for only part of it)
(1) Uroporphyrinogen III <=> Precorrin 2. Reaction R03194 (lse_1080), as in step 1 of reaction sequence 2.
(2) Precorrin 2 <=> Precorrin 3A. S-Adenosyl-L-methionine + Precorrin 2 <=> S-Adenosyl-L-homocysteine + Precorrin 3A + H+ (R03948, EC 2.1.1.130). Catalysed by precorrin-2/cobalt-factor-2 C20-methyltransferase: cbiL.
(3) Precorrin 3A <=> Precorrin 3B. Reaction R05217. No gene is listed for this step.
(4) Precorrin 3B <=> Precorrin 4. S-Adenosyl-L-methionine + Precorrin 3B <=> S-Adenosyl-L-homocysteine + Precorrin 4 (R05180, EC 2.1.1.131). Catalysed by precorrin-3B C17-methyltransferase / cobalt-factor III methyltransferase: cbiH.
(5) Precorrin 4 <=> Precorrin 5. S-Adenosyl-L-methionine + Precorrin 4 <=> S-Adenosyl-L-homocysteine + Precorrin 5 (R05181, EC 2.1.1.133). Catalysed by precorrin-4/cobalt-precorrin-4 C11-methyltransferase: cbiF.
(6) Precorrin 5 <=> Precorrin 6X. Reaction R05219. No gene is listed for this step.
(7) Precorrin 6X <=> Precorrin 6Y. Precorrin 6Y + NADP+ <=> Precorrin 6X + NADPH + H+ (R05150, EC 1.3.1.54). Catalysed by precorrin-6A/cobalt-precorrin-6A reductase: cbiJ.
(8) Precorrin 6Y <=> Precorrin 8X. Reaction R05149. No gene is listed for this step.
(9) Precorrin 8X <=> Hydrogenobyrinate (R05177, EC 5.4.99.61). Catalysed by precorrin-8X/cobalt-precorrin-8 methylmutase: cbiC.
(10) Hydrogenobyrinate <=> Hydrogenobyrinate a,c diamide. Hydrogenobyrinate + 2 L-Glutamine + 2 ATP + 2 H2O <=> Hydrogenobyrinate a,c diamide + 2 Orthophosphate + 2 L-Glutamate + 2 ADP (R05224, EC 6.3.5.9). Catalysed by cobyrinic acid a,c-diamide synthase: cbiA.
(11) Hydrogenobyrinate a,c diamide <=> Cob(II)yrinate a,c diamide. Reaction R05227. No gene is listed for this step.

## Reaction sequence 46
(1) L-Glutamine <=> Carbamoyl phosphate. 2 ATP + L-Glutamine + HCO3- + H2O <=> 2 ADP + Orthophosphate + L-Glutamate + Carbamoyl phosphate (R00575, EC 6.3.5.5). Catalysed by carbamoyl-phosphate synthase large subunit: carB (lse_1815); carbamoyl-phosphate synthase small subunit: carA (lse_1816).
(2) Carbamoyl phosphate <=> N-Carbamoyl-L-aspartate. Carbamoyl phosphate + L-Aspartate <=> Orthophosphate + N-Carbamoyl-L-aspartate (R01397, EC 2.1.3.2). Catalysed by aspartate carbamoyltransferase catalytic subunit: pyrB (lse_1818).
(3) N-Carbamoyl-L-aspartate <=> (S)-Dihydroorotate. (S)-Dihydroorotate + H2O <=> N-Carbamoyl-L-aspartate (R01993, EC 3.5.2.3). Catalysed by dihydroorotase: pyrC (lse_1817).
(4) (S)-Dihydroorotate <=> Orotate. (S)-Dihydroorotate + NAD+ <=> Orotate + H+ + NADH (R01869, EC 1.3.1.14). Catalysed by dihydroorotate dehydrogenase electron transfer subunit: pyrDII (lse_1814); dihydroorotate dehydrogenase (NAD+) catalytic subunit: pyrD (lse_1813).
(5) Orotate + 5-Phospho-alpha-D-ribose 1-diphosphate <=> Orotidine 5'-phosphate. Orotidine 5'-phosphate + Diphosphate <=> Orotate + 5-Phospho-alpha-D-ribose 1-diphosphate (R01870, EC 2.4.2.10). Catalysed by orotate phosphoribosyltransferase: pyrE (lse_1811).
(6) Orotidine 5'-phosphate <=> UMP. Orotidine 5'-phosphate <=> UMP + CO2 (R00965, EC 4.1.1.23). Catalysed by orotidine-5'-phosphate decarboxylase: pyrF (lse_1812).

## Reaction sequence 47 (genes listed for only part of it)
(1) Acetyl-CoA <=> Acetoacetyl-CoA. 2 Acetyl-CoA <=> CoA + Acetoacetyl-CoA (R00238, EC 2.3.1.9). Catalysed by acetyl-CoA C-acetyltransferase: lse_1333.
(2) Acetoacetyl-CoA + Acetyl-CoA <=> (S)-3-Hydroxy-3-methylglutaryl-CoA. (S)-3-Hydroxy-3-methylglutaryl-CoA + CoA <=> Acetyl-CoA + H2O + Acetoacetyl-CoA (R01978, EC 2.3.3.10). Catalysed by hydroxymethylglutaryl-CoA synthase: mvaS (lse_1334).
(3) (S)-3-Hydroxy-3-methylglutaryl-CoA <=> (R)-Mevalonate. Reaction R02082. No gene is listed for this step.
(4) (R)-Mevalonate <=> (R)-5-Phosphomevalonate. ATP + (R)-Mevalonate <=> ADP + (R)-5-Phosphomevalonate (R02245, EC 2.7.1.36). Catalysed by mevalonate kinase: lse_0010.
(5) (R)-5-Phosphomevalonate <=> (R)-5-Diphosphomevalonate. ATP + (R)-5-Phosphomevalonate <=> ADP + (R)-5-Diphosphomevalonate (R03245, EC 2.7.4.2). Catalysed by phosphomevalonate kinase: lse_0012.
(6) (R)-5-Diphosphomevalonate <=> Isopentenyl diphosphate. ATP + (R)-5-Diphosphomevalonate <=> ADP + Orthophosphate + Isopentenyl diphosphate + CO2 (R01121, EC 4.1.1.33). Catalysed by diphosphomevalonate decarboxylase: mvaD (lse_0011).
(7) Isopentenyl diphosphate <=> Dimethylallyl diphosphate (R01123, EC 5.3.3.2). Catalysed by isopentenyl-diphosphate Delta-isomerase: lse_1300.

## Reaction sequence 48 (genes listed for only part of it)
(1) D-Glyceraldehyde 3-phosphate + Pyruvate <=> 1-Deoxy-D-xylulose 5-phosphate. Pyruvate + D-Glyceraldehyde 3-phosphate <=> 1-Deoxy-D-xylulose 5-phosphate + CO2 (R05636, EC 2.2.1.7). Catalysed by 1-deoxy-D-xylulose-5-phosphate synthase: dxs (lse_1281).
(2) 1-Deoxy-D-xylulose 5-phosphate <=> 2-C-Methyl-D-erythritol 4-phosphate. 2-C-Methyl-D-erythritol 4-phosphate + NADP+ <=> 1-Deoxy-D-xylulose 5-phosphate + NADPH + H+ (R05688, EC 1.1.1.267). Catalysed by 1-deoxy-D-xylulose-5-phosphate reductoisomerase: dxr (lse_1233).
(3) 2-C-Methyl-D-erythritol 4-phosphate <=> 4-(Cytidine 5'-diphospho)-2-C-methyl-D-erythritol. 2-C-Methyl-D-erythritol 4-phosphate + CTP <=> 4-(Cytidine 5'-diphospho)-2-C-methyl-D-erythritol + Diphosphate (R05633, EC 2.7.7.60). Catalysed by 2-C-methyl-D-erythritol 4-phosphate cytidylyltransferase: ispD (lse_0221).
(4) 4-(Cytidine 5'-diphospho)-2-C-methyl-D-erythritol <=> 2-Phospho-4-(cytidine 5'-diphospho)-2-C-methyl-D-erythritol. 4-(Cytidine 5'-diphospho)-2-C-methyl-D-erythritol + ATP <=> 2-Phospho-4-(cytidine 5'-diphospho)-2-C-methyl-D-erythritol + ADP (R05634, EC 2.7.1.148). Catalysed by 4-diphosphocytidyl-2-C-methyl-D-erythritol kinase: ispE (lse_0167).
(5) 2-Phospho-4-(cytidine 5'-diphospho)-2-C-methyl-D-erythritol <=> 2-C-Methyl-D-erythritol 2,4-cyclodiphosphate. Reaction R05637. No gene is listed for this step.
(6) 2-C-Methyl-D-erythritol 2,4-cyclodiphosphate <=> 1-Hydroxy-2-methyl-2-butenyl 4-diphosphate. Reaction R08689 or R10859. No gene is listed for this step.
(7) 1-Hydroxy-2-methyl-2-butenyl 4-diphosphate <=> Isopentenyl diphosphate. Reaction R05884. No gene is listed for this step.
(8) Isopentenyl diphosphate <=> Dimethylallyl diphosphate. Reaction R01123 (lse_1300), as in step 7 of reaction sequence 47.

## Reaction sequence 49
(1) Chorismate <=> Prephenate (R01715, EC 5.4.99.5). Catalysed by chorismate mutase: aroH (lse_1912); 3-deoxy-7-phosphoheptulonate synthase / chorismate mutase: aroA1.
(2) Prephenate <=> Phenylpyruvate. Prephenate <=> Phenylpyruvate + H2O + CO2 (R01373, EC 4.2.1.51). Catalysed by prephenate dehydratase: pheA (lse_1451).
(3) Phenylpyruvate <=> L-Phenylalanine. L-Phenylalanine + 2-Oxoglutarate <=> Phenylpyruvate + L-Glutamate (R00694, EC 2.6.1.1, 2.6.1.9). Catalysed by aspartate aminotransferase: aspB1 (lse_1883); histidinol-phosphate aminotransferase: hisC.

## Reaction sequence 50
(1) Chorismate <=> Prephenate. Reaction R01715 (aroH, aroA1), as in step 1 of reaction sequence 49.
(2) Prephenate <=> 3-(4-Hydroxyphenyl)pyruvate. Prephenate + NAD+ <=> 3-(4-Hydroxyphenyl)pyruvate + CO2 + NADH + H+ (R01728, EC 1.3.1.12). Catalysed by prephenate dehydrogenase: tyrA (lse_1910).
(3) 3-(4-Hydroxyphenyl)pyruvate <=> L-Tyrosine. L-Tyrosine + 2-Oxoglutarate <=> 3-(4-Hydroxyphenyl)pyruvate + L-Glutamate (R00734, EC 2.6.1.1, 2.6.1.9). Catalysed by aspartate aminotransferase: aspB1; histidinol-phosphate aminotransferase: hisC.

## Reaction sequence 51 (genes listed for only part of it)
(1) L-Glutamate <=> 4-Aminobutanoate. L-Glutamate <=> 4-Aminobutanoate + CO2 (R00261, EC 4.1.1.15). Catalysed by glutamate decarboxylase: gadB1, gadB3.
(2) 4-Aminobutanoate <=> Succinate semialdehyde. Reaction R01648 or R10178. No gene is listed for this step.
(3) Succinate semialdehyde <=> Succinate. Succinate semialdehyde + NAD+ + H2O <=> Succinate + NADH + H+ (R00713, EC 1.2.1.16). Catalysed by succinate-semialdehyde dehydrogenase / glutarate-semialdehyde dehydrogenase: lse_0816. Alternatively: Succinate semialdehyde + NADP+ + H2O <=> Succinate + NADPH + H+ (R00714, EC 1.2.1.16, 1.2.1.79). Catalysed by succinate-semialdehyde dehydrogenase / glutarate-semialdehyde dehydrogenase: lse_0816.

## Reaction sequence 52 (genes listed for only part of it)
(1) Pyruvate <=> (R)-2-Methylmalate. Reaction R07399. No gene is listed for this step.
(2) (R)-2-Methylmalate <=> 2-Methylmaleate. (R)-2-Methylmalate <=> 2-Methylmaleate + H2O (R03896, EC 4.2.1.35). Catalysed by 3-isopropylmalate/(R)-2-methylmalate dehydratase large subunit: leuC; 3-isopropylmalate/(R)-2-methylmalate dehydratase small subunit: leuD.
(3) 2-Methylmaleate <=> D-erythro-3-Methylmalate. 2-Methylmaleate + H2O <=> D-erythro-3-Methylmalate (R03898, EC 4.2.1.35). Catalysed by 3-isopropylmalate/(R)-2-methylmalate dehydratase large subunit: leuC; 3-isopropylmalate/(R)-2-methylmalate dehydratase small subunit: leuD.
(4) D-erythro-3-Methylmalate <=> 2-Oxobutanoate. 2-Oxobutanoate + CO2 + NADH + H+ <=> D-erythro-3-Methylmalate + NAD+ (R00994, EC 1.1.1.85). Catalysed by 3-isopropylmalate dehydrogenase: leuB.

## Reaction sequence 53 (genes listed for only part of it)
(1) L-Methionine <=> S-Adenosyl-L-methionine. Orthophosphate + Diphosphate + S-Adenosyl-L-methionine <=> ATP + L-Methionine + H2O (R00177, EC 2.5.1.6). Catalysed by S-adenosylmethionine synthetase: lse_1137, metK (lse_1586).
(2) S-Adenosyl-L-methionine <=> S-Adenosyl-L-homocysteine. Reaction R10404. No gene is listed for this step.
(3) S-Adenosyl-L-homocysteine <=> S-Ribosyl-L-homocysteine. S-Adenosyl-L-homocysteine + H2O <=> S-Ribosyl-L-homocysteine + Adenine (R00194, EC 3.2.2.9). Catalysed by adenosylhomocysteine nucleosidase: lse_1409.
(4) S-Ribosyl-L-homocysteine <=> L-Homocysteine. S-Ribosyl-L-homocysteine <=> (S)-4,5-Dihydroxypentane-2,3-dione + L-Homocysteine (R01291, EC 4.4.1.21). Catalysed by S-ribosylhomocysteine lyase: luxS (lse_1207).
(5) L-Homocysteine <=> L-Cystathionine. Reaction R10305. No gene is listed for this step.
(6) L-Cystathionine <=> L-Cysteine. Reaction R01001. No gene is listed for this step.

## Reaction sequence 54
(1) D-Fructose 6-phosphate <=> D-Mannose 6-phosphate. D-Mannose 6-phosphate <=> D-Fructose 6-phosphate (R00772, EC 5.3.1.8). Catalysed by mannose-6-phosphate isomerase: manA (lse_2099).
(2) D-Mannose 6-phosphate <=> D-Mannose 1-phosphate (R01818, EC 5.4.2.8). Catalysed by phosphomannomutase: lse_0766.

The pathway described above: Metabolic pathways - Listeria seeligeri
KEGG pathway lsg01100
